AGORA2 Escherichia coli MP021552 11: Phenylalanine metabolism
Organism: Escherichia coli MP021552 11
35 reactions and 39 genes.

1. 3-hydroxycinnamate hydroxylase, EC 1.14.13.-
   3-hydroxycinnamic acid + proton + Nicotinamide adenine dinucleotide - reduced + O2 → 2,3-dihydroxicinnamic acid + Water + Nicotinamide adenine dinucleotide  (cytosol)
   Genes: ECMP02155211_RS03855
   MetaNetX MNXR156

2. 2,3-dihydroxycinnamate 1,2-dioxygenase, EC 1.13.11.16
   2,3-dihydroxicinnamic acid + O2 → proton + 2-hydroxy-6-ketononatrienedioate  (cytosol)
   Genes: ECMP02155211_RS03860
   MetaNetX MNXR1547

3. 2-hydroxy-6-ketononotrienedioate hydrolase, EC 3.7.1.14
   Water + 2-hydroxy-6-ketononatrienedioate → Fumarate + proton + 2-Oxopent-4-enoate  (cytosol)
   Genes: ECMP02155211_RS03865
   MetaNetX MNXR79300

4. 2-oxopent-4-enoate hydratase, EC 4.2.1.80
   Water + 2-Oxopent-4-enoate → 4-Hydroxy-2-oxopentanoate  (cytosol)
   Genes: ECMP02155211_RS03870 or WP_000160734.1
   MetaNetX MNXR69594

5. 4-hydroxy-2-oxopentanoate aldolase, EC 4.1.3.39
   4-Hydroxy-2-oxopentanoate → Acetaldehyde + Pyruvate  (cytosol)
   Genes: (ECMP02155211_RS03880 or WP_001678071.1) or (WP_001678071.1 or ECMP02155211_RS03880)
   MetaNetX MNXR2997

6. 3-(3-hydroxy-phenyl)propionate hydroxylase, EC 1.14.13.-
   3-(3-hydroxy-phenyl)propionate + proton + Nicotinamide adenine dinucleotide - reduced + O2 → 3-(2,3-Dihydroxyphenyl)propanoate + Water + Nicotinamide adenine dinucleotide  (cytosol)
   Genes: ECMP02155211_RS03855
   MetaNetX MNXR162

7. 2,3-dihydroxypheylpropionate 1,2-dioxygenase, EC 1.13.11.16
   3-(2,3-Dihydroxyphenyl)propanoate + O2 → proton + 2-Hydroxy-6-oxonona-2,4-diene-1,9-dioate  (cytosol)
   Genes: ECMP02155211_RS03860
   MetaNetX MNXR75896

8. 2-hydroxy-6-ketonona-2,4-dienedioic acid hydrolase, EC 3.7.1.-
   Water + 2-Hydroxy-6-oxonona-2,4-diene-1,9-dioate → proton + 2-Oxopent-4-enoate + Succinate  (cytosol)
   Genes: ECMP02155211_RS03865
   MetaNetX MNXR71753

9. Cinnamate dioxygenase, EC 1.14.12.19, 1.14.12.-
   trans-Cinnamate + proton + Nicotinamide adenine dinucleotide - reduced + O2 → cis-3-(3-carboxyethenyl)-3,5-cyclohexadiene-1,2-diol + Nicotinamide adenine dinucleotide  (cytosol)
   Genes: ECMP02155211_RS16400 or ECMP02155211_RS16405
   MetaNetX MNXR1169

10. 2,3-dihydroxycinnamate dehydrogenase, EC 1.3.1.87
   cis-3-(3-carboxyethenyl)-3,5-cyclohexadiene-1,2-diol + Nicotinamide adenine dinucleotide → 2,3-dihydroxicinnamic acid + proton + Nicotinamide adenine dinucleotide - reduced  (cytosol)
   Genes: ECMP02155211_RS16415
   MetaNetX MNXR1546

11. 3-deoxy-D-arabino-heptulosonate 7-phosphate synthetase, EC 4.1.2.15
   D-Erythrose 4-phosphate + Water + Phosphoenolpyruvate → 2-Dehydro-3-deoxy-D-arabino-heptonate 7-phosphate + hydrogenphosphate  (cytosol)
   Genes: unknown genes and (ECMP02155211_RS12085 or ECMP02155211_RS16730 or ECMP02155211_RS05740)
   MetaNetX MNXR1486

12. 3-dehydroquinate synthase, EC 4.2.3.4
   2-Dehydro-3-deoxy-D-arabino-heptonate 7-phosphate → 3-Dehydroquinate + hydrogenphosphate  (cytosol)
   Genes: ECMP02155211_RS20570 or WP_000439841.1
   MetaNetX MNXR1594

13. 3-dehydroquinate dehydratase, irreversible, EC 4.2.1.10
   3-Dehydroquinate → 3-Dehydroshikimate + Water  (cytosol)
   Genes: ECMP02155211_RS12150
   MetaNetX MNXR55233

14. shikimate dehydrogenase, EC 1.1.1.25
   3-Dehydroshikimate + proton + Nicotinamide adenine dinucleotide phosphate - reduced ⇌ Nicotinamide adenine dinucleotide phosphate + Shikimate  (cytosol)
   Genes: ECMP02155211_RS00280 or ECMP02155211_RS12155 or WP_000451239.1 or WP_000383469.1
   MetaNetX MNXR55917

15. shikimate:NAD+ 3-oxidoreductase
   Nicotinamide adenine dinucleotide + Shikimate ⇌ 3-Dehydroshikimate + proton + Nicotinamide adenine dinucleotide - reduced  (cytosol)
   Genes: WP_000383469.1

16. shikimate kinase, EC 2.7.1.71
   ATP + Shikimate → ADP + proton + Shikimate 5-phosphate  (cytosol)
   Genes: 1116134.3.4017_1.peg
   MetaNetX MNXR4842

17. 3-phosphoshikimate 1-carboxyvinyltransferase, EC 2.5.1.19
   Phosphoenolpyruvate + Shikimate 5-phosphate ⇌ 5-O-(1-Carboxyvinyl)-3-phosphoshikimate + hydrogenphosphate  (cytosol)
   Genes: 1116134.3.1353_6.peg
   MetaNetX MNXR4464

18. chorismate synthase, EC 4.2.3.5
   5-O-(1-Carboxyvinyl)-3-phosphoshikimate → chorismate + hydrogenphosphate  (cytosol)
   Genes: 1116134.3.2999_9.peg
   MetaNetX MNXR1160

19. chorismate mutase, EC 5.4.99.5
   chorismate → Prephenate  (cytosol)
   Genes: 1116134.3.3250_10_13.peg or 1116134.3.3251_10_23.peg
   MetaNetX MNXR1159

20. L-arogenate aminotransferase
   L-Arogenate + 2-Oxoglutarate ⇌ L-glutamate + Prephenate  (cytosol)
   Genes: WP_001297164.1 or ECMP02155211_RS19125

21. 3,4-Dihydroxy-L-phenylalanine:2-oxoglutarate aminotransferase
   2 L-dopa + 2 2-Oxoglutarate ⇌ 2 3-(4-hydroxyphenyl)pyruvate + 2 L-glutamate + O2  (cytosol)
   Genes: WP_000057147.1

22. Phenylalanine Transaminase, EC 2.6.1.1, 2.6.1.42, 2.6.1.5, 2.6.1.57, 2.6.1.58, 2.6.1.9
   2-Oxoglutarate + L-phenylalanine ⇌ L-glutamate + keto-phenylpyruvate  (cytosol)
   Genes: 1116134.3.1373_21.peg or 1116134.3.2682_20.peg or 1116134.3.299_16.peg or 1116134.3.5018_21.peg
   Rhea 25155; KEGG R00694; MetaNetX MNXR102631

23. Phenylpyruvate:Oxygen Oxidoreductase (Hydroxylating, Decarboxylating), EC 1.13.11.27
   O2 + keto-phenylpyruvate → 2-Hydroxyphenylacetate + Carbon dioxide  (cytosol)
   Genes: ECMP02155211_RS24685 or ECMP02155211_RS24685
   Rhea 31110; KEGG R01372; MetaNetX MNXR103126

24. L-arogenate:2-oxoglutarate aminotransferase, EC 2.6.1.57
   L-Arogenate + Oxaloacetate ⇌ L-aspartate + Prephenate  (cytosol)
   Genes: 1116134.3.1373_21.peg or 1116134.3.2682_20.peg or 1116134.3.299_16.peg or 1116134.3.5018_21.peg
   MetaNetX MNXR8691

25. prephenate dehydratase, EC 4.2.1.51
   proton + Prephenate → Carbon dioxide + Water + keto-phenylpyruvate  (cytosol)
   Genes: 1116134.3.3250_10_13.peg
   MetaNetX MNXR4404

26. L-quinate:NADP+ 3-oxidoreductase
   Nicotinamide adenine dinucleotide phosphate + Quinate ⇌ 3-Dehydroquinate + proton + Nicotinamide adenine dinucleotide phosphate - reduced  (cytosol)
   Genes: WP_000383469.1

27. Quinate:NAD+ 5-oxidoreductase
   Nicotinamide adenine dinucleotide + Quinate ⇌ 3-Dehydroquinate + proton + Nicotinamide adenine dinucleotide - reduced  (cytosol)
   Genes: WP_000383469.1

28. Melilotate 3-monooxygenase, EC 1.14.13.4
   proton + Melilotate + Nicotinamide adenine dinucleotide - reduced + O2 → 3-(2,3-Dihydroxyphenyl)propanoate + Water + Nicotinamide adenine dinucleotide  (cytosol)
   Genes: ECMP02155211_RS03855
   MetaNetX MNXR7422

29. L-Phenylalanine Carboxy-Lyase, EC 4.1.1.28, 4.1.1.53
   proton + L-phenylalanine → Carbon dioxide + 2-phenylethanamine  (cytosol)
   Genes: ECMP02155211_RS23275 or WP_001005579.1
   Rhea 19720; KEGG R00699; MetaNetX MNXR102650

30. Phenylpropanoate Dioxygenase, EC 1.14.12.19
   proton + Nicotinamide adenine dinucleotide - reduced + O2 + Phenylpropanoate → cis-3-(3-carboxyethyl)-3,5-cyclohexadiene-1,2-diol + Nicotinamide adenine dinucleotide  (cytosol)
   Genes: ECMP02155211_RS16400 or ECMP02155211_RS16405 or (ECMP02155211_RS16410 and ECMP02155211_RS16420)
   MetaNetX MNXR4410

31. 2,3-dihydroxyphenylpropionate dehydrogenase, EC 1.3.1.87
   cis-3-(3-carboxyethyl)-3,5-cyclohexadiene-1,2-diol + Nicotinamide adenine dinucleotide → 3-(2,3-Dihydroxyphenyl)propanoate + proton + Nicotinamide adenine dinucleotide - reduced  (cytosol)
   Genes: ECMP02155211_RS16415
   MetaNetX MNXR1582

32. Phenylacetaldehyde:NAD+ Oxidoreductase Phenylalanine Metabolism Styrene Degradation, EC 1.2.1.5
   Water + Nicotinamide adenine dinucleotide + phenylacetaldehyde → 2 proton + Nicotinamide adenine dinucleotide - reduced + phenylacetate  (cytosol)
   Genes: ECMP02155211_RS09770
   MetaNetX MNXR652

33. Phenylacetate Coenzyme A Ligase, EC 6.2.1.30
   ATP + Coenzyme A + phenylacetate → AMP + phenylacetyl-CoA(4-) + Diphosphate  (cytosol)
   Genes: ECMP02155211_RS09835
   Rhea 20959; KEGG R02539; MetaNetX MNXR102315

34. predicted multicomponent oxygenase/reductase subunit for phenylacetic acid degradation, EC 1.14.13.149
   Water + O2 + phenylacetyl-CoA(4-) → cis-dihydrodiol derivative of phenylacetyl-CoA  (cytosol)

35. Beta-ketoadipyl-CoA thiolase, EC 2.3.1.16
   Coenzyme A + cis-dihydrodiol derivative of phenylacetyl-CoA + Water → Acetyl-CoA + 3-hydroxyadipyl-CoA  (cytosol)